A KEGG organism pathway
Organism: Vagococcus zengguangii (Prokaryotes > Bacteria > Bacilli > Vagococcus)
The steps and any description are KEGG's general ones. This genome's genes are matched to them by orthology.
Only part of this genome's gene assignments is listed here.

Reaction sequence 1:
1) beta-D-Glucose 6-phosphate <=> D-Glucono-1,5-lactone 6-phosphate. beta-D-Glucose 6-phosphate + NADP+ <=> D-Glucono-1,5-lactone 6-phosphate + NADPH + H+ (R02736, EC 1.1.1.363, 1.1.1.49). Catalysed by glucose-6-phosphate 1-dehydrogenase: FA707_08240. Alternatively: beta-D-Glucose 6-phosphate + NAD+ <=> D-Glucono-1,5-lactone 6-phosphate + NADH + H+ (R10907, EC 1.1.1.363). Catalysed by glucose-6-phosphate 1-dehydrogenase: FA707_08240.
2) D-Glucono-1,5-lactone 6-phosphate <=> 6-Phospho-D-gluconate. D-Glucono-1,5-lactone 6-phosphate + H2O <=> 6-Phospho-D-gluconate (R02035, EC 3.1.1.31). Catalysed by 6-phosphogluconolactonase: FA707_01730.
3) 6-Phospho-D-gluconate <=> D-Ribulose 5-phosphate. 6-Phospho-D-gluconate + NADP+ <=> D-Ribulose 5-phosphate + CO2 + NADPH + H+ (R01528, EC 1.1.1.44). Catalysed by 6-phosphogluconate dehydrogenase: gnd (FA707_00560), gndA (FA707_03335). Alternatively: 6-Phospho-D-gluconate + NAD+ <=> D-Ribulose 5-phosphate + CO2 + NADH + H+ (R10221, EC 1.1.1.343). Catalysed by 6-phosphogluconate dehydrogenase: gnd, gndA.

Reaction sequence 2 (genes listed for only part of it):
1) D-Fructose 6-phosphate + D-Glyceraldehyde 3-phosphate <=> D-Erythrose 4-phosphate + D-Xylulose 5-phosphate (R01067, EC 2.2.1.1). Catalysed by transketolase: tkt (FA707_04265).
2) D-Erythrose 4-phosphate + D-Fructose 6-phosphate <=> Sedoheptulose 7-phosphate + D-Glyceraldehyde 3-phosphate. Sedoheptulose 7-phosphate + D-Glyceraldehyde 3-phosphate <=> D-Erythrose 4-phosphate + D-Fructose 6-phosphate (R08575, EC 2.2.1.2). Catalysed by transaldolase: fsa (FA707_06310).
3) Sedoheptulose 7-phosphate + D-Glyceraldehyde 3-phosphate <=> D-Ribose 5-phosphate + D-Xylulose 5-phosphate (R01641, EC 2.2.1.1). Catalysed by transketolase: tkt.
4) D-Xylulose 5-phosphate <=> D-Ribulose 5-phosphate. Reaction R01529.
5) D-Ribulose 5-phosphate <=> D-Ribose 5-phosphate. D-Ribose 5-phosphate <=> D-Ribulose 5-phosphate (R01056, EC 5.3.1.6). Catalysed by ribose 5-phosphate isomerase A: rpiA (FA707_00275).

Further reactions:
  Acetyl-CoA <=> Malonyl-CoA. ATP + Acetyl-CoA + HCO3- <=> ADP + Orthophosphate + Malonyl-CoA (R00742, EC 6.4.1.2). Catalysed by acetyl-CoA carboxylase, biotin carboxylase subunit: accC (FA707_03030); acetyl-CoA carboxylase carboxyl transferase subunit beta: FA707_03035; acetyl-CoA carboxylase biotin carboxyl carrier protein: accB (FA707_03020).
  Fumarate <=> (S)-Malate. (S)-Malate <=> Fumarate + H2O (R01082, EC 4.2.1.2). Catalysed by fumarate hydratase, class II: fumC (FA707_03565).
  Acetoacetyl-CoA <=> Acetyl-CoA. 2 Acetyl-CoA <=> CoA + Acetoacetyl-CoA (R00238, EC 2.3.1.9). Catalysed by acetyl-CoA C-acetyltransferase: FA707_00630, FA707_01600, FA707_06225.
  Catechol <=> 2-Hydroxymuconate semialdehyde. Catechol + Oxygen <=> 2-Hydroxymuconate semialdehyde (R00816, EC 1.13.11.2). Catalysed by catechol 2,3-dioxygenase: FA707_07715.
  Acetaldehyde <=> Acetyl-CoA. Acetaldehyde + CoA + NAD+ <=> Acetyl-CoA + NADH + H+ (R00228, EC 1.2.1.10). Catalysed by acetaldehyde dehydrogenase / alcohol dehydrogenase: adhE (FA707_09545).
  4-Methylcatechol <=> 2-Hydroxy-5-methyl-cis,cis-muconic semialdehyde. 4-Methylcatechol + Oxygen <=> 2-Hydroxy-5-methyl-cis,cis-muconic semialdehyde (R05295, EC 1.13.11.2). Catalysed by catechol 2,3-dioxygenase: FA707_07715.
  Acetyl-CoA <=> Pyruvate. 2 Reduced ferredoxin + Acetyl-CoA + CO2 + 2 H+ <=> 2 Oxidized ferredoxin + Pyruvate + CoA (R01196, EC 1.2.7.1). Catalysed by pyruvate-ferredoxin/flavodoxin oxidoreductase: nifJ (FA707_06375), nifJ (FA707_07510).
  Acetyl-CoA <=> Pyruvate. Pyruvate + CoA + Oxidized flavodoxin <=> Acetyl-CoA + CO2 + Reduced flavodoxin (R10866, EC 1.2.8.1). Catalysed by pyruvate-ferredoxin/flavodoxin oxidoreductase: nifJ.
  Pyruvate <=> Phosphoenolpyruvate. ATP + Pyruvate + Orthophosphate <=> AMP + Phosphoenolpyruvate + Diphosphate (R00206, EC 2.7.9.1). Catalysed by pyruvate, orthophosphate dikinase: ppdK (FA707_00825).
  3-Phospho-D-glyceroyl phosphate <=> D-Glyceraldehyde 3-phosphate. D-Glyceraldehyde 3-phosphate + Orthophosphate + NAD+ <=> 3-Phospho-D-glyceroyl phosphate + NADH + H+ (R01061, EC 1.2.1.12). Catalysed by glyceraldehyde 3-phosphate dehydrogenase (phosphorylating): gap (FA707_05795).
  D-Glyceraldehyde 3-phosphate <=> Glycerone phosphate (R01015, EC 5.3.1.1). Catalysed by triosephosphate isomerase (TIM): FA707_05785.
  D-Fructose 1,6-bisphosphate <=> D-Fructose 6-phosphate. D-Fructose 1,6-bisphosphate + H2O <=> D-Fructose 6-phosphate + Orthophosphate (R00762, EC 3.1.3.11). Catalysed by fructose-1,6-bisphosphatase III: FA707_03710.
  Glycine <=> L-Serine. 5,10-Methylenetetrahydrofolate + Glycine + H2O <=> Tetrahydrofolate + L-Serine (R00945, EC 2.1.2.1). Catalysed by glycine hydroxymethyltransferase: FA707_03635.
  (3S)-3-Hydroxyadipyl-CoA <=> 3-Oxoadipyl-CoA. (3S)-3-Hydroxyadipyl-CoA + NAD+ <=> 3-Oxoadipyl-CoA + NADH + H+ (R06941, EC 1.1.1.157). Catalysed by 3-hydroxybutyryl-CoA dehydrogenase: FA707_01610.
  Acetyl phosphate <=> Acetyl-CoA. Acetyl-CoA + Orthophosphate <=> CoA + Acetyl phosphate (R00230, EC 2.3.1.8). Catalysed by phosphate acetyltransferase: pta (FA707_00995).
  Formate + Tetrahydrofolate <=> 10-Formyltetrahydrofolate. Tetrahydrofolate + Formate + ATP <=> ADP + Orthophosphate + 10-Formyltetrahydrofolate (R00943, EC 6.3.4.3). Catalysed by formate--tetrahydrofolate ligase: FA707_06030.
  10-Formyltetrahydrofolate <=> 5,10-Methenyltetrahydrofolate. 5,10-Methenyltetrahydrofolate + H2O <=> 10-Formyltetrahydrofolate + H+ (R01655, EC 3.5.4.9). Catalysed by methylenetetrahydrofolate dehydrogenase (NADP+) / methenyltetrahydrofolate cyclohydrolase: FA707_05955.
  5,10-Methenyltetrahydrofolate <=> 5,10-Methylenetetrahydrofolate. 5,10-Methylenetetrahydrofolate + NADP+ <=> 5,10-Methenyltetrahydrofolate + NADPH (R01220, EC 1.5.1.5). Catalysed by methylenetetrahydrofolate dehydrogenase (NADP+) / methenyltetrahydrofolate cyclohydrolase: FA707_05955.
  2-Dehydro-3-deoxy-6-phospho-D-gluconate <=> Pyruvate + D-Glyceraldehyde 3-phosphate. 2-Dehydro-3-deoxy-6-phospho-D-gluconate <=> D-Glyceraldehyde 3-phosphate + Pyruvate (R05605, EC 4.1.2.14). Catalysed by 2-dehydro-3-deoxyphosphogluconate aldolase / (4S)-4-hydroxy-2-oxoglutarate aldolase: eda (FA707_00605).
  D-Fructose 6-phosphate <=> D-Fructose 1,6-bisphosphate. ATP + D-Fructose 6-phosphate <=> ADP + D-Fructose 1,6-bisphosphate (R00756, EC 2.7.1.11). Catalysed by 6-phosphofructokinase 1: pfkA (FA707_03805).
  Pyruvate <=> Phosphoenolpyruvate. ATP + Pyruvate <=> ADP + Phosphoenolpyruvate (R00200, EC 2.7.1.40). Catalysed by pyruvate kinase: pyk (FA707_03810).
  Pyruvate <=> Acetyl-CoA. Pyruvate + CoA + NAD+ <=> Acetyl-CoA + CO2 + NADH + H+ (R00209, EC 1.2.1.104). Catalysed by pyruvate dehydrogenase E1 component subunit alpha: pdhA (FA707_07600); dihydrolipoyl dehydrogenase: lpdA (FA707_06650), lpdA (FA707_07585).
  Pyruvate <=> Acetyl-CoA. Acetyl-CoA + Formate <=> CoA + Pyruvate (R00212, EC 2.3.1.54). Catalysed by formate C-acetyltransferase: pflB (FA707_04475).
  (S)-3-Hydroxybutanoyl-CoA <=> Acetoacetyl-CoA. (S)-3-Hydroxybutanoyl-CoA + NADP+ <=> Acetoacetyl-CoA + NADPH + H+ (R01976, EC 1.1.1.157). Catalysed by 3-hydroxybutyryl-CoA dehydrogenase: FA707_01610.
  2-Oxoglutarate <=> Succinyl-CoA. 2-Oxoglutarate + CoA + NAD+ <=> Succinyl-CoA + CO2 + NADH + H+ (R08549, EC 1.2.1.105). Catalysed by dihydrolipoyl dehydrogenase: lpdA.
  Glycerone phosphate <=> Methylglyoxal. Glycerone phosphate <=> Methylglyoxal + Orthophosphate (R01016, EC 4.2.3.3). Catalysed by methylglyoxal synthase: mgsA (FA707_05570).
  Glutaconyl-1-CoA <=> Crotonoyl-CoA. Glutaconyl-1-CoA <=> Crotonoyl-CoA + CO2 (R03028, EC 1.3.8.6, 7.2.4.5). Catalysed by carboxybiotin decarboxylase: FA707_00750; glutaconyl-CoA/methylmalonyl-CoA decarboxylase subunit gamma: FA707_00745.
  L-Serine <=> O-Acetyl-L-serine. L-Serine + Acetyl-CoA <=> O-Acetyl-L-serine + CoA (R00586, EC 2.3.1.30). Catalysed by serine O-acetyltransferase: cysE (FA707_10095).
  Hydrogen sulfide + O-Acetyl-L-serine <=> Acetate + L-Cysteine. O-Acetyl-L-serine + Hydrogen sulfide <=> L-Cysteine + Acetate (R00897, EC 2.5.1.47). Catalysed by cysteine synthase: cysK (FA707_03880).
  L-Serine <=> 5,10-Methylenetetrahydromethanopterin. L-Serine + 5,6,7,8-Tetrahydromethanopterin <=> 5,10-Methylenetetrahydromethanopterin + Glycine + H2O (R09099, EC 2.1.2.1). Catalysed by glycine hydroxymethyltransferase: FA707_03635.
  2-Phospho-D-glycerate <=> 3-Phospho-D-glycerate (R01518, EC 5.4.2.11). Catalysed by 2,3-bisphosphoglycerate-dependent phosphoglycerate mutase: gpmA (FA707_00270).
  2,3-Dihydroxytoluene <=> 2-Hydroxy-6-keto-2,4-heptadienoate. 2,3-Dihydroxytoluene + Oxygen <=> 2-Hydroxy-6-keto-2,4-heptadienoate (R04089, EC 1.13.11.2). Catalysed by catechol 2,3-dioxygenase: FA707_07715.
  Ammonia <=> L-Glutamine. ATP + L-Glutamate + Ammonia <=> ADP + Orthophosphate + L-Glutamine (R00253, EC 6.3.1.2). Catalysed by glutamine synthetase: glnA (FA707_03070).
  Carbamoyl phosphate <=> Ammonia + CO2. ATP + Ammonia + HCO3- <=> ADP + Carbamoyl phosphate + H2O (R00150, EC 2.7.2.2). Catalysed by carbamate kinase: arcC (FA707_07800).
  D-Glucose 1-phosphate <=> UDP-glucose. UTP + D-Glucose 1-phosphate <=> Diphosphate + UDP-glucose (R00289, EC 2.7.7.9). Catalysed by UTP--glucose-1-phosphate uridylyltransferase: galU (FA707_04245), galU (FA707_08510).
  Ethanol <=> Acetaldehyde. Ethanol + NAD+ <=> Acetaldehyde + NADH + H+ (R00754, EC 1.1.1.1). Catalysed by acetaldehyde dehydrogenase / alcohol dehydrogenase: adhE.
  alpha-D-Glucose <=> beta-D-Glucose (R01602, EC 5.1.3.3). Catalysed by aldose 1-epimerase: FA707_01660.
  Butanal <=> Butanoyl-CoA. Butanal + CoA + NAD+ <=> Butanoyl-CoA + NADH + H+ (R01172, EC 1.2.1.10). Catalysed by acetaldehyde dehydrogenase / alcohol dehydrogenase: adhE.
  Benzoyl phosphate <=> Benzoate. Benzoyl phosphate + H2O <=> Benzoate + Orthophosphate (R01421, EC 3.6.1.7). Catalysed by acylphosphatase: FA707_03360.
  (S)-Lactate <=> Pyruvate. (S)-Lactate + NAD+ <=> Pyruvate + NADH + H+ (R00703, EC 1.1.1.27). Catalysed by L-lactate dehydrogenase: FA707_03735.
  D-Fructose <=> D-Fructose 1-phosphate. Protein N(pi)-phospho-L-histidine + D-Fructose <=> Protein histidine + D-Fructose 1-phosphate (R03232, EC 2.7.1.202). Catalysed by fructose PTS system EIIBC or EIIC component: FA707_00820.
  3-Sulfocatechol <=> 2-Hydroxymuconate. 3-Sulfocatechol + Oxygen + H2O <=> 2-Hydroxymuconate + Sulfite (R07795, EC 1.13.11.2). Catalysed by catechol 2,3-dioxygenase: FA707_07715.
  Chloroacetic acid <=> Glycolate. Chloroacetic acid + H2O <=> Glycolate + Hydrochloric acid (R05287, EC 3.8.1.2). Catalysed by 2-haloacid dehalogenase: FA707_02265.
  trans-3-Chloro-2-propene-1-ol <=> trans-3-Chloroallyl aldehyde. trans-3-Chloro-2-propene-1-ol + NAD+ <=> trans-3-Chloroallyl aldehyde + NADH + H+ (R05233, EC 1.1.1.1). Catalysed by acetaldehyde dehydrogenase / alcohol dehydrogenase: adhE.
  cis-3-Chloro-2-propene-1-ol <=> cis-3-Chloroallyl aldehyde. cis-3-Chloro-2-propene-1-ol + NAD+ <=> cis-3-Chloroallyl aldehyde + NADH + H+ (R05234, EC 1.1.1.1). Catalysed by acetaldehyde dehydrogenase / alcohol dehydrogenase: adhE.
  3-Vinylcatechol <=> 2-Hydroxy-6-oxoocta-2,4,7-trienoate. 3-Vinylcatechol + Oxygen <=> 2-Hydroxy-6-oxoocta-2,4,7-trienoate (R05404, EC 1.13.11.2). Catalysed by catechol 2,3-dioxygenase: FA707_07715.
  4-Chlorocatechol <=> 5-Chloro-2-hydroxymuconic semialdehyde. 4-Chlorocatechol + Oxygen <=> 5-Chloro-2-hydroxymuconic semialdehyde (R05406, EC 1.13.11.2). Catalysed by catechol 2,3-dioxygenase: FA707_07715.
  D-Mannonate <=> 2-Dehydro-3-deoxy-D-gluconate. D-Mannonate <=> 2-Dehydro-3-deoxy-D-gluconate + H2O (R05606, EC 4.2.1.8). Catalysed by mannonate dehydratase: uxuA (FA707_00600).
  1-Hydroxymethylnaphthalene <=> 1-Naphthaldehyde. 1-Hydroxymethylnaphthalene + NAD+ <=> 1-Naphthaldehyde + NADH + H+ (R06917, EC 1.1.1.1). Catalysed by acetaldehyde dehydrogenase / alcohol dehydrogenase: adhE.
  (2-Naphthyl)methanol <=> 2-Naphthaldehyde. (2-Naphthyl)methanol + NAD+ <=> 2-Naphthaldehyde + NADH + H+ (R06927, EC 1.1.1.1). Catalysed by acetaldehyde dehydrogenase / alcohol dehydrogenase: adhE.
  3-Hydroxy-5-oxohexanoate <=> 3-Hydroxy-5-oxohexanoyl-CoA. 3-Hydroxy-5-oxohexanoate + Acetyl-CoA <=> 3-Hydroxy-5-oxohexanoyl-CoA + Acetate (R07832, EC 2.8.3.8). Catalysed by acetate CoA/acetoacetate CoA-transferase alpha subunit: FA707_00635.
  2-Amino-2-deoxy-D-gluconate <=> D-Glucosaminate-6-phosphate. 2-Amino-2-deoxy-D-gluconate + Protein N(pi)-phospho-L-histidine <=> D-Glucosaminate-6-phosphate + Protein histidine (R10407, EC 2.7.1.203). Catalysed by D-glucosaminate PTS system EIIC component: FA707_00575; D-glucosaminate PTS system EIID component: FA707_00580.

The pathway described above: Microbial metabolism in diverse environments - Vagococcus zengguangii
KEGG pathway vao01120
Class: Pathway map

Modules complete in this genome:
  Pentose phosphate pathway, oxidative phase, glucose-6P => ribulose-5P (M00006)
  Pentose phosphate pathway, non-oxidative phase, fructose-6P => ribose-5P (M00007)
  Phosphate acetyltransferase-acetate kinase pathway, acetyl-CoA => acetate (M00579)
